PWY-8275 in an organism or community that the file does not name
Subsystem of output (mishakula-group/BioEMMA_article), a genome-scale metabolic model of an organism or community that the file does not name. It holds 3 reactions and 1 gene.

- H+ + CO2 + Acetyl-CoA + 2 Reducedferredoxin <=> Pyruvate + CoA + 2 Oxidizedferredoxin in the cytosol. pyruvate ferredoxin oxidoreductase (EC 1.2.7.1), encoded by GJPNBCKF_03987.
- 2 H+ + Pyruvate + CoA + FMN => CO2 + Acetyl-CoA + FMNH2 in the cytosol. PDH2 (EC 1.2.7.1, 1.2.7.2), no gene assigned.
- CoA + 2-Oxobutyrate + 2 Oxidizedferredoxin => H+ + CO2 + Propionyl-CoA + 2 Reducedferredoxin in the cytosol. 2-oxobutanoate:ferredoxin 2-oxidoreductase (CoA-propionylating) (EC 1.2.7.1, 1.2.7.2), no gene assigned.